Nucleotide interconversion in Clostridium clostridioforme CM201
Subsystem of AGORA 1.03 Clostridium clostridioforme CM201, a genome-scale metabolic model of Clostridium clostridioforme CM201. It holds 68 reactions and 58 genes.

1. deoxycytidine kinase
   ATP + Deoxycytidine <=> ADP + dCMP + proton  (cytosol)

2. Cytidylate Kinase (dCMP), EC 2.7.4.13, 2.7.4.14, 2.7.4.25
   ATP + dCMP <=> ADP + dCDP  (cytosol)
   Genes: g.32465.CDS.1925 or g.32465.CDS.1591 or g.32465.CDS.542 or g.32465.CDS.5618 or g.32465.CDS.793 or g.32465.CDS.2084 or g.32465.CDS.5381 or g.32465.CDS.3489

3. adenylate kinase (dCTP)
   AMP + dCTP <=> ADP + dCDP  (cytosol)
   Genes: 999410.3.peg.2291

4. Nucleoside-Diphosphate Kinase (ATP:dCDP), EC 2.7.4.6
   ATP + dCDP <=> ADP + dCTP  (cytosol)

5. dCTP deaminase, EC 3.5.4.13
   dCTP + Water + proton => dUTP + Ammonium  (cytosol)
   Genes: g.32465.CDS.4547

6. adenylate kinase (dUTP)
   AMP + dUTP <=> ADP + dUDP  (cytosol)
   Genes: 999410.3.peg.2291

7. Nucleoside-Diphosphate Kinase (ATP:dUDP), EC 2.7.4.6
   ATP + dUDP <=> ADP + dUTP  (cytosol)

8. ATP:dUMP Phosphotransferase
   ATP + dUMP <=> ADP + dUDP  (cytosol)
   Genes: g.32465.CDS.3221 or (g.32465.CDS.1197 or g.32465.CDS.3726)

9. Adenylate Kinase, EC 2.7.4.3
   AMP + ATP <=> 2 ADP  (cytosol)
   Genes: 999410.3.peg.2291

10. Adentylate Kinase (GTP), EC 2.7.4.10, 2.7.4.4
   AMP + GTP <=> ADP + GDP  (cytosol)
   Genes: 999410.3.peg.2291

11. ADPribose Diphosphatase, EC 3.6.1.13
   ADPribose + Water => AMP + 2 proton + alpha-D-Ribose 5-phosphate  (cytosol)
   Genes: g.32465.CDS.427

12. Adenylosuccinate Synthase, EC 6.3.4.4
   L-aspartate(1-) + GTP + IMP => N6-(1,2-Dicarboxyethyl)-AMP + GDP + 2 proton + hydrogenphosphate  (cytosol)
   Genes: 999410.3.peg.3226

13. 3, 5-Bisphosphate Nucleotidase, EC 3.1.3.7, 3.1.3.97
   Water + adenosine 3,5-bismonophosphate(4-) => AMP + hydrogenphosphate  (cytosol)
   Genes: unknown gene

14. ATPcytidine 5-Phosphotransferase, EC 2.7.1.213, 2.7.1.48
   ATP + Cytidine => ADP + CMP + proton  (cytosol)
   Genes: g.32465.CDS.2380 or g.32465.CDS.4035

15. cytidine kinase (GTP), EC 2.7.1.213, 2.7.1.48
   Cytidine + GTP => CMP + GDP + proton  (cytosol)
   Genes: g.32465.CDS.2380 or g.32465.CDS.4035

16. Cytidylate Kinase (CMP), EC 2.7.4.14, 2.7.4.25
   ATP + CMP <=> ADP + CDP  (cytosol)
   Genes: g.32465.CDS.5618 or g.32465.CDS.793 or g.32465.CDS.1925 or g.32465.CDS.1591 or g.32465.CDS.542 or g.32465.CDS.2084 or g.32465.CDS.5381 or g.32465.CDS.3489

17. adenylate kinase (CTP)
   AMP + CTP <=> ADP + CDP  (cytosol)
   Genes: 999410.3.peg.2291

18. Nucleoside-Diphosphate Kinase (ATP:CDP), EC 2.7.4.6
   ATP + CDP <=> ADP + CTP  (cytosol)

19. dCTP deaminase, EC 3.5.4.13
   CTP + Water + proton => Ammonium + UTP  (cytosol)
   Genes: g.32465.CDS.4547

20. CTP Synthase (NH3), EC 6.3.4.2
   ATP + Ammonium + UTP => ADP + CTP + 2 proton + hydrogenphosphate  (cytosol)
   Genes: g.32465.CDS.731 or g.32465.CDS.5301

21. ribonucleoside-triphosphate reductase (CTP), EC 1.17.4.2
   CTP + Reduced thioredoxin => dCTP + Water + Oxidized thioredoxin  (cytosol)
   Genes: g.32465.CDS.4567 or g.32465.CDS.577 or g.32465.CDS.699

22. UTPcytidine 5-phosphotransferase
   Cytidine + UTP => CMP + proton + UDP  (cytosol)
   Genes: g.32465.CDS.2380 or g.32465.CDS.4035

23. Nucleoside-Diphosphate Kinase (ATP:UDP), EC 2.7.4.6
   ATP + UDP <=> ADP + UTP  (cytosol)

24. ribonucleoside-triphosphate reductase (UTP), EC 1.17.4.2
   Reduced thioredoxin + UTP => dUTP + Water + Oxidized thioredoxin  (cytosol)
   Genes: g.32465.CDS.699 or g.32465.CDS.577 or g.32465.CDS.4567

25. Uridine triphosphate:AMP phosphotransferase
   AMP + UTP <=> ADP + UDP  (cytosol)
   Genes: 999410.3.peg.2291

26. Ribonucleoside-Diphosphate Reductase (CDP), EC 1.17.4.1
   CDP + Reduced thioredoxin => dCDP + Water + Oxidized thioredoxin  (cytosol)
   Genes: g.32465.CDS.943 or g.32465.CDS.1634

27. Deoxyuridine Phosphorylase, EC 2.4.2.1, 2.4.2.2, 2.4.2.3
   Deoxyuridine + hydrogenphosphate <=> 2-Deoxy-D-ribose 1-phosphate + uracil  (cytosol)
   Genes: (g.32465.CDS.1629 or g.32465.CDS.3158 or g.32465.CDS.5113) or g.32465.CDS.2664

28. IMP Dehydrogenase, EC 1.1.1.205
   Water + IMP + Nicotinamide adenine dinucleotide => proton + Nicotinamide adenine dinucleotide - reduced + Xanthosine 5-phosphate  (cytosol)
   Genes: 999410.3.peg.169 or 999410.3.peg.4651 or 999410.3.peg.4706

29. GMP Synthase, EC 6.3.5.2
   ATP + L-glutamine + Water + Xanthosine 5-phosphate => AMP + L-glutamate(1-) + GMP + 2 proton + Diphosphate  (cytosol)
   Genes: 999410.3.peg.1094 or 999410.3.peg.4851

30. Guanylate Kinase (GMP:ATP), EC 2.7.4.8
   ATP + GMP <=> ADP + GDP  (cytosol)
   Genes: (g.32465.CDS.3726 or g.32465.CDS.1197) or (g.32465.CDS.3726 or g.32465.CDS.1197)

31. guanylate kinase (GMPdATP), EC 2.7.4.8
   dATP + GMP <=> dADP + GDP  (cytosol)
   Genes: g.32465.CDS.1197 or g.32465.CDS.3726

32. adenylate kinase (dATP)
   AMP + dATP <=> ADP + dADP  (cytosol)
   Genes: 999410.3.peg.2291

33. Nucleoside-Diphosphate Kinase (ATP:dADP), EC 2.7.4.6
   ATP + dADP <=> ADP + dATP  (cytosol)

34. ATP:AMP Phosphotransferase Ec:2.7.4.11
   ATP + dAMP(2-) <=> ADP + dADP  (cytosol)
   Genes: g.32465.CDS.2337

35. 5-Nucleotidase (GMP), EC 3.1.3.5
   GMP + Water => Guanosine + hydrogenphosphate  (cytosol)
   Genes: g.32465.CDS.1054

36. Guanosine ribohydrolase, EC 3.2.2.1, 3.2.2.8
   Guanosine + Water => Guanine + D-ribose  (cytosol)
   Genes: g.32465.CDS.4235 or g.32465.CDS.2231

37. Guanosine Aminohydrolase, EC 3.5.4.15
   Guanosine + Water + proton <=> Ammonium + xanthosine  (cytosol)
   Genes: g.32465.CDS.3506

38. Purine-Nucleoside Phosphorylase (Xanthosine), EC 2.4.2.-, 2.4.2.1
   hydrogenphosphate + xanthosine <=> alpha-D-Ribose 1-phosphate + Xanthine  (cytosol)
   Genes: g.32465.CDS.1629 or g.32465.CDS.3158 or g.32465.CDS.5113

39. Purine-Nucleoside Phosphorylase (Adenosine), EC 2.4.2.1
   Adenosine + hydrogenphosphate <=> Adenine + alpha-D-Ribose 1-phosphate  (cytosol)
   Genes: g.32465.CDS.1629 or g.32465.CDS.3158 or g.32465.CDS.5113

40. adenine deaminase, EC 3.5.4.2
   Adenine + Water + proton => Hypoxanthine + Ammonium  (cytosol)
   Genes: g.32465.CDS.2819 or g.32465.CDS.451 or g.32465.CDS.134

41. hypoxanthine dehydrogenase, EC 1.17.1.4
   Water + Hypoxanthine + Nicotinamide adenine dinucleotide => proton + Nicotinamide adenine dinucleotide - reduced + Xanthine  (cytosol)
   Genes: (g.32465.CDS.2873 or g.32465.CDS.4484 or g.32465.CDS.3535 or g.32465.CDS.4579 or g.32465.CDS.5629) or (g.32465.CDS.2749 or g.32465.CDS.5745 or g.32465.CDS.4254) or (g.32465.CDS.2573 or g.32465.CDS.4928 or g.32465.CDS.4087)

42. Xanthosine hydrolase, EC 3.2.2.1
   Water + xanthosine => D-ribose + Xanthine  (cytosol)
   Genes: g.32465.CDS.2231 or g.32465.CDS.4235

43. 5-Nucleotidase (XMP), EC 3.1.3.5
   Water + Xanthosine 5-phosphate => hydrogenphosphate + xanthosine  (cytosol)
   Genes: g.32465.CDS.1054

44. Inosine hydrolase, EC 3.2.2.1, 3.2.2.2, 3.2.2.8
   Water + Inosine => Hypoxanthine + D-ribose  (cytosol)
   Genes: g.32465.CDS.4235 or g.32465.CDS.2231

45. Nucleoside-Diphosphate Kinase (ATP:GDP), EC 2.7.4.6
   ATP + GDP <=> ADP + GTP  (cytosol)

46. 5-Nucleotidase (dAMP), EC 3.1.3.5, 3.1.3.89
   dAMP(2-) + Water => 2-deoxyadenosine + hydrogenphosphate  (cytosol)
   Genes: g.32465.CDS.1054

47. 5-Nucleotidase (AMP), EC 3.1.3.5
   AMP + Water => Adenosine + hydrogenphosphate  (cytosol)
   Genes: g.32465.CDS.1054

48. Adenosine Kinase, EC 2.7.1.20, 2.7.1.74
   Adenosine + ATP => ADP + AMP + proton  (cytosol)
   Genes: g.32465.CDS.5254

49. Ribonucleoside-Diphosphate Reductase (ADP), EC 1.17.4.1
   ADP + Reduced thioredoxin => dADP + Water + Oxidized thioredoxin  (cytosol)
   Genes: g.32465.CDS.943 or g.32465.CDS.1634

50. Ribonucleoside-Diphosphate Reductase (GDP), EC 1.17.4.1
   GDP + Reduced thioredoxin => dGDP + Water + Oxidized thioredoxin  (cytosol)
   Genes: g.32465.CDS.943 or g.32465.CDS.1634

51. adenylate kinase (dGTP)
   AMP + dGTP <=> ADP + dGDP  (cytosol)
   Genes: 999410.3.peg.2291

52. Deoxyguanylate Kinase (dGMP:ATP), EC 2.7.4.12, 2.7.4.13, 2.7.4.8
   ATP + dGMP <=> ADP + dGDP  (cytosol)
   Genes: (g.32465.CDS.1197 or g.32465.CDS.3726) or (g.32465.CDS.1197 or g.32465.CDS.3726)

53. Nucleoside-Diphosphate Kinase (ATP:dGDP), EC 2.7.4.6
   ATP + dGDP <=> ADP + dGTP  (cytosol)

54. Nucleoside triphosphate tripolyhydrolase, EC 3.1.5.1
   dGTP + Water => Deoxyguanosine + triphosphate(5-)  (cytosol)
   Genes: g.32465.CDS.1926 or g.32465.CDS.1166

55. ATP:Deoxyguanosine 5-Phosphotransferase
   ATP + Deoxyguanosine => ADP + dGMP + proton  (cytosol)

56. 5-Nucleotidase (dGMP), EC 3.1.3.5, 3.1.3.89
   dGMP + Water => Deoxyguanosine + hydrogenphosphate  (cytosol)
   Genes: g.32465.CDS.1054

57. adenylate kinase (Inorganic triphosphate), EC 2.7.4.3
   AMP + triphosphate(5-) <=> ADP + Diphosphate  (cytosol)
   Genes: g.32465.CDS.2337

58. Ribonucleoside-Diphosphate Reductase (UDP), EC 1.17.4.1
   Reduced thioredoxin + UDP => dUDP + Water + Oxidized thioredoxin  (cytosol)
   Genes: g.32465.CDS.943 or g.32465.CDS.1634

59. ribonucleoside-triphosphate reductase (ATP), EC 1.17.4.2
   ATP + Reduced thioredoxin => dATP + Water + Oxidized thioredoxin  (cytosol)
   Genes: g.32465.CDS.699 or g.32465.CDS.577 or g.32465.CDS.4567

60. ribonucleoside-triphosphate reductase (GTP), EC 1.17.4.2
   GTP + Reduced thioredoxin => dGTP + Water + Oxidized thioredoxin  (cytosol)
   Genes: g.32465.CDS.699 or g.32465.CDS.4567 or g.32465.CDS.577

61. Thymidine Kinase (ATP:Thymidine), EC 2.7.1.145, 2.7.1.21
   ATP + Thymidine => ADP + dTMP + proton  (cytosol)

62. DTMP Kinase, EC 2.7.4.12, 2.7.4.13, 2.7.4.9
   ATP + dTMP => ADP + dTDP  (cytosol)
   Genes: g.32465.CDS.4299

63. adenylate kinase (dTTP)
   AMP + dTTP <=> ADP + dTDP  (cytosol)
   Genes: 999410.3.peg.2291

64. Nucleoside-Diphosphate Kinase (ATP:dTDP), EC 2.7.4.6
   ATP + dTDP <=> ADP + dTTP  (cytosol)

65. Thymidylate Synthase, EC 2.1.1.45
   dUMP + 5,10-Methylenetetrahydrofolate => 7,8-Dihydrofolate + dTMP  (cytosol)
   Genes: g.32465.CDS.249

66. UMP Kinase, EC 2.7.4.14, 2.7.4.22, 2.7.4.4
   ATP + UMP <=> ADP + UDP  (cytosol)
   Genes: 999410.3.peg.3563

67. ITPcytidine 5-phosphotransferase
   Cytidine + ITP(3-) => CMP + proton + IDP(3-)  (cytosol)
   Genes: (g.32465.CDS.5381 or g.32465.CDS.3489 or g.32465.CDS.1591 or g.32465.CDS.542 or g.32465.CDS.1925 or g.32465.CDS.793 or g.32465.CDS.5618 or g.32465.CDS.2084) or g.32465.CDS.4035

68. Nucleoside-Diphosphate Kinase (ATP:IDP), EC 2.7.4.6
   ATP + IDP(3-) <=> ADP + ITP(3-)  (cytosol)

Genes: g.32465.CDS.2819, g.32465.CDS.451, g.32465.CDS.134, 999410.3.peg.2291, g.32465.CDS.2337, g.32465.CDS.5254, g.32465.CDS.427, 999410.3.peg.3226, g.32465.CDS.731, g.32465.CDS.5301, g.32465.CDS.2380, g.32465.CDS.4035, g.32465.CDS.5381, g.32465.CDS.3489, g.32465.CDS.1591, g.32465.CDS.542, g.32465.CDS.1925, g.32465.CDS.793, g.32465.CDS.5618, g.32465.CDS.2084, g.32465.CDS.4547, g.32465.CDS.1197, g.32465.CDS.3726, g.32465.CDS.4299, g.32465.CDS.1629, g.32465.CDS.3158, g.32465.CDS.5113, g.32465.CDS.2664, 999410.3.peg.1094, 999410.3.peg.4851, g.32465.CDS.4235, g.32465.CDS.2231, g.32465.CDS.2873, g.32465.CDS.4484, g.32465.CDS.3535, g.32465.CDS.4579, g.32465.CDS.5629, g.32465.CDS.2749, g.32465.CDS.5745, g.32465.CDS.4254, g.32465.CDS.2573, g.32465.CDS.4928, g.32465.CDS.4087, 999410.3.peg.169, 999410.3.peg.4651, 999410.3.peg.4706, g.32465.CDS.1054, g.32465.CDS.1926, g.32465.CDS.1166, g.32465.CDS.943, g.32465.CDS.1634, g.32465.CDS.699, g.32465.CDS.577, g.32465.CDS.4567, g.32465.CDS.249, 999410.3.peg.3563, g.32465.CDS.3221, g.32465.CDS.3506